Arginine and proline metabolism in Methyloversatilis universalis FAM5
Subsystem of EMBL GEMs Methyloversatilis universalis FAM5, a genome-scale metabolic model of Methyloversatilis universalis FAM5. It holds 27 reactions and 26 genes.
The model file names no subsystems; reactions are grouped by the subsystem or pathway that their identifiers have in BiGG, VMH, KEGG or MetaCyc, so a group may be only a fragment of its pathway.

reaction | equation | compartment | EC | gene rule | PMID
ACODA: Acetylornithine deacetylase | N2-Acetyl-L-ornithine + H2O -> Acetate + Ornithine | cytosol | 3.5.1.16 | - | -
OCBT: Ornithine carbamoyltransferase | Carbamoyl phosphate + Ornithine <-> L-Citrulline + H+ + Phosphate | cytosol | 2.1.3.3 | WP_008062801.1 | -
ARGSS: Argininosuccinate synthase | L-Aspartate + ATP + L-Citrulline -> AMP + N(omega)-(L-Arginino)succinate + H+ + Diphosphate | cytosol | 6.3.4.5 | WP_008062804.1 | -
ARGSL: Argininosuccinate lyase | N(omega)-(L-Arginino)succinate <-> L-Arginine + Fumarate | cytosol | 4.3.2.1 | WP_008064505.1 | -
ARGDC: Arginine decarboxylase | L-Arginine + H+ -> Agmatine + CO2 | cytosol | 4.1.1.19 | WP_043360018.1 | -
AGMT: Agmatinase | Agmatine + H2O -> Putrescine + Urea | cytosol | 3.5.3.11 | - | -
PTRCTA: Putrescine Transaminase | 2-Oxoglutarate + Putrescine -> 4-Aminobutanal + L-Glutamate | cytosol | 2.6.1.82 | - | -
ACGS: N-acetylglutamate synthase | Acetyl-CoA + L-Glutamate -> N-Acetyl-L-glutamate + CoA + H+ | cytosol | 2.3.1.1 | WP_008061908.1 or WP_008062236.1 | -
ACGK: Acetylglutamate kinase | N-Acetyl-L-glutamate + ATP -> N-Acetyl-L-glutamyl 5-phosphate + ADP | cytosol | 2.7.2.8 | WP_008062949.1 | -
AGPR: N-acetyl-g-glutamyl-phosphate reductase | N-Acetyl-L-glutamate 5-semialdehyde + NADP+ + Phosphate <-> N-Acetyl-L-glutamyl 5-phosphate + H+ + NADPH | cytosol | 1.2.1.38 | WP_008062904.1 | -
ACOTA: Acetylornithine transaminase | N2-Acetyl-L-ornithine + 2-Oxoglutarate <-> N-Acetyl-L-glutamate 5-semialdehyde + L-Glutamate | cytosol | 2.6.1.11 | WP_008062799.1 | -
GLU5K: Glutamate 5-kinase | ATP + L-Glutamate -> ADP + L-Glutamate 5-phosphate | cytosol | 2.7.2.11 | WP_008057939.1 | -
G5SD: Glutamate-5-semialdehyde dehydrogenase | L-Glutamate 5-phosphate + H+ + NADPH -> L-Glutamate 5-semialdehyde + NADP+ + Phosphate | cytosol | 1.2.1.41 | WP_008061490.1 | -
G5SADs: L-glutamate 5-semialdehyde dehydratase (spontaneous) | L-Glutamate 5-semialdehyde -> 1-Pyrroline-5-carboxylate + H+ + H2O | cytosol | - | none (spontaneous) | -
P5CR: Pyrroline-5-carboxylate reductase | 1-Pyrroline-5-carboxylate + 2 H+ + NADPH -> NADP+ + L-Proline | cytosol | 1.5.1.2 | WP_008063073.1 | -
UNK3: 2-keto-4-methylthiobutyrate transamination | L-Glutamate + 2-keto-4-methylthiobutyrate -> 2-Oxoglutarate + L-Methionine | cytosol | 2.6.1.5, 2.6.1.57 | WP_008058853.1 or WP_008059411.1 | -
ABTA: 4-aminobutyrate transaminase | 4-Aminobutanoate + 2-Oxoglutarate -> L-Glutamate + Succinic semialdehyde | cytosol | 2.6.1.19 | WP_008062799.1 or WP_008062846.1 | -
SPMS: Spermidine synthase | S-Adenosylmethioninamine + Putrescine -> 5-Methylthioadenosine + H+ + Spermidine | cytosol | 2.5.1.16 | WP_008057846.1 or WP_008059075.1 | -
MTAP: 5  methylthioadenosine phosphorylase | 5-Methylthioadenosine + Phosphate -> Adenine + 5-Methylthio-5-deoxy-D-ribose 1-phosphate | cytosol | 2.4.2.28 | WP_008059991.1 | -
MTRI: 5-methylthioribose-1-phosphate isomerase | 5-Methylthio-5-deoxy-D-ribose 1-phosphate <-> 5-Methylthio-5-deoxy-D-ribulose 1-phosphate | cytosol | 5.3.1.23 | WP_008058788.1 or WP_008064575.1 | -
MDRPD: 5-Methylthio-5-deoxy-D-ribulose 1-phosphate dehydratase | 5-Methylthio-5-deoxy-D-ribulose 1-phosphate -> H2O + 2,3-diketo-5-methylthio-1-phosphopentane | cytosol | 4.2.1.109 | - | -
DKMPPD2: 2 3 diketo 5 methylthio 1 phosphopentane degradation reaction | 3 H2O + 2,3-diketo-5-methylthio-1-phosphopentane -> Formate + 6 H+ + Phosphate + 2-keto-4-methylthiobutyrate | cytosol | - | - | -
ORNCD: Ornithine cyclodeaminase | Ornithine -> Ammonium + L-Proline | cytosol | 4.3.1.12 | WP_008062046.1 | -
ADMDC: Adenosylmethionine decarboxylase | S-Adenosyl-L-methionine + H+ -> S-Adenosylmethioninamine + CO2 | cytosol | 4.1.1.50 | WP_008057851.1 | -
AMPTASEPG: Aminopeptidase (pro-gly) | H2O + L-Prolinylglycine -> Glycine + L-Proline | cytosol | - | WP_008057909.1 or WP_008062070.1 | -
CBPS: Carbamoyl-phosphate synthase (glutamine-hydrolysing) | 2 ATP + L-Glutamine + H2O + Bicarbonate -> 2 ADP + Carbamoyl phosphate + L-Glutamate + 2 H+ + Phosphate | cytosol | 6.3.5.5 | WP_008058265.1 or WP_008058266.1 or (WP_008058265.1 and WP_008058266.1) | -
MTRK: 5-methylthioribose kinase | 5-Methylthio-D-ribose + ATP -> ADP + H+ + 5-Methylthio-5-deoxy-D-ribose 1-phosphate | cytosol | 2.7.1.100 | WP_008064575.1 | -

Genes: WP_008062799.1, WP_008062846.1, WP_008062949.1, WP_008061908.1, WP_008062236.1, WP_008057851.1, WP_008062904.1, WP_008057909.1, WP_008062070.1, WP_043360018.1, WP_008064505.1, WP_008062804.1, WP_008058265.1, WP_008058266.1, WP_008061490.1, WP_008057939.1, WP_008059991.1, WP_008058788.1, WP_008064575.1, WP_008062801.1, WP_008062046.1, WP_008063073.1, WP_008057846.1, WP_008059075.1, WP_008058853.1, WP_008059411.1